Metabolic pathways - Idiomarina abyssalis (part 3 of 6)
KEGG pathway iab01100
Organism: Idiomarina abyssalis (Prokaryotes > Bacteria > other Gammaproteobacteria > Idiomarina)
Genes are placed on KEGG's reference pathway by orthology. The organism may not use every step.
Only part of this genome's gene assignments is listed here.

## Methionine degradation (module M00035, complete in this genome)
(3) S-Adenosyl-L-homocysteine <=> L-Homocysteine. S-Adenosyl-L-homocysteine + H2O <=> Adenosine + L-Homocysteine (R00192, EC 3.13.2.1). Catalysed by adenosylhomocysteinase: ahcY (K5X84_02285).
(4) L-Serine + L-Homocysteine <=> L-Cystathionine. L-Serine + L-Homocysteine <=> L-Cystathionine + H2O (R01290, EC 4.2.1.22). Catalysed by cystathionine beta-synthase: K5X84_01000.

## Adenine ribonucleotide biosynthesis, IMP => ADP,ATP (module M00049, complete in this genome)
(1) IMP <=> N6-(1,2-Dicarboxyethyl)-AMP. GTP + IMP + L-Aspartate <=> GDP + Orthophosphate + N6-(1,2-Dicarboxyethyl)-AMP (R01135, EC 6.3.4.4). Catalysed by adenylosuccinate synthase: K5X84_01520.
(2) N6-(1,2-Dicarboxyethyl)-AMP <=> AMP. N6-(1,2-Dicarboxyethyl)-AMP <=> Fumarate + AMP (R01083, EC 4.3.2.2). Catalysed by adenylosuccinate lyase: purB.
(3) AMP <=> ADP. ATP + AMP <=> 2 ADP (R00127, EC 2.7.4.3). Catalysed by adenylate kinase: adk (K5X84_08700).
(4) ADP <=> ATP. ATP + NDP <=> ADP + Nucleoside triphosphate (R00331, EC 2.7.4.6). Catalysed by nucleoside-diphosphate kinase: ndk.

## CMP-KDO biosynthesis, ribulose-5P => CMP-KDO (module M00063, complete in this genome)
(1) D-Ribulose 5-phosphate <=> D-Arabinose 5-phosphate. D-Arabinose 5-phosphate <=> D-Ribulose 5-phosphate (R01530, EC 5.3.1.13). Catalysed by arabinose-5-phosphate isomerase: K5X84_01855.
(2) D-Arabinose 5-phosphate <=> 3-Deoxy-D-manno-octulosonate 8-phosphate. 3-Deoxy-D-manno-octulosonate 8-phosphate + Orthophosphate <=> Phosphoenolpyruvate + D-Arabinose 5-phosphate + H2O (R03254, EC 2.5.1.55). Catalysed by 2-dehydro-3-deoxyphosphooctonate aldolase (KDO 8-P synthase): kdsA (K5X84_04610).
(3) 3-Deoxy-D-manno-octulosonate 8-phosphate <=> 3-Deoxy-D-manno-octulosonate. 3-Deoxy-D-manno-octulosonate 8-phosphate + H2O <=> 3-Deoxy-D-manno-octulosonate + Orthophosphate (R03350, EC 3.1.3.45). Catalysed by 3-deoxy-D-manno-octulosonate 8-phosphate phosphatase (KDO 8-P phosphatase): kdsC (K5X84_01850).
(4) 3-Deoxy-D-manno-octulosonate <=> CMP-3-deoxy-D-manno-octulosonate. CTP + 3-Deoxy-D-manno-octulosonate <=> Diphosphate + CMP-3-deoxy-D-manno-octulosonate (R03351, EC 2.7.7.38). Catalysed by 3-deoxy-manno-octulosonate cytidylyltransferase (CMP-KDO synthetase): kdsB (K5X84_05075).

## Histidine degradation, histidine => N-formiminoglutamate => glutamate (module M00045, complete in this genome)
(1) L-Histidine <=> Urocanate. L-Histidine <=> Urocanate + Ammonia (R01168, EC 4.3.1.3). Catalysed by histidine ammonia-lyase: K5X84_00470, hutH (K5X84_11660).
(2) Urocanate <=> 4-Imidazolone-5-propanoate. 4-Imidazolone-5-propanoate <=> Urocanate + H2O (R02914, EC 4.2.1.49). Catalysed by urocanate hydratase: K5X84_11665.
(3) 4-Imidazolone-5-propanoate <=> N-Formimino-L-glutamate. 4-Imidazolone-5-propanoate + H2O <=> N-Formimino-L-glutamate (R02288, EC 3.5.2.7). Catalysed by imidazolonepropionase: hutI (K5X84_11675).
(4) N-Formimino-L-glutamate <=> N-Formyl-L-glutamate. Reaction R02286.
(5) N-Formyl-L-glutamate <=> L-Glutamate. Reaction R00525.
- Alternative to steps 4-5: N-Formimino-L-glutamate <=> L-Glutamate. N-Formimino-L-glutamate + H2O <=> L-Glutamate + Formamide (R02285, EC 3.5.3.8). Catalysed by formiminoglutamase: K5X84_11680.

## Glycine cleavage system (module M00621, complete in this genome)
(1) Glycine + Lipoylprotein <=> [Protein]-S8-aminomethyldihydrolipoyllysine + CO2 (R03425, EC 1.4.4.2). Catalysed by glycine cleavage system P protein (glycine dehydrogenase): gcvP (K5X84_09825).
(2) [Protein]-S8-aminomethyldihydrolipoyllysine + Tetrahydrofolate <=> Dihydrolipoylprotein + 5,10-Methylenetetrahydrofolate + Ammonia (R04125, EC 2.1.2.10). Catalysed by glycine cleavage system T protein (aminomethyltransferase): gcvT (K5X84_09835).
(3) Dihydrolipoylprotein <=> Lipoylprotein. Dihydrolipoylprotein + NAD+ <=> Lipoylprotein + NADH + H+ (R03815, EC 1.8.1.4). Catalysed by dihydrolipoyl dehydrogenase: lpdA.
(4) From the substrate of step 2: Glycine + Tetrahydrofolate <=> Ammonia + 5,10-Methylenetetrahydrofolate. Glycine + Tetrahydrofolate + NAD+ <=> 5,10-Methylenetetrahydrofolate + Ammonia + CO2 + NADH + H+ (R01221, EC 1.4.1.27). Catalysed by glycine cleavage system P protein (glycine dehydrogenase): gcvP; dihydrolipoyl dehydrogenase: lpdA; glycine cleavage system T protein (aminomethyltransferase): gcvT; glycine cleavage system H protein: gcvH (K5X84_09830).

## Fatty acid biosynthesis, initiation (module M00082, complete in this genome)
(1) Acetyl-CoA <=> Malonyl-CoA. ATP + Acetyl-CoA + HCO3- <=> ADP + Orthophosphate + Malonyl-CoA (R00742, EC 6.4.1.2). Catalysed by acetyl-CoA carboxylase, biotin carboxylase subunit: accC (K5X84_10840); acetyl-CoA carboxylase carboxyl transferase subunit alpha: accA (K5X84_07850); acetyl-CoA carboxylase carboxyl transferase subunit beta: accD (K5X84_04075); acetyl-CoA carboxylase biotin carboxyl carrier protein: accB (K5X84_10835).
(2) Malonyl-CoA <=> Malonyl-[acyl-carrier protein]. Malonyl-CoA + Acyl-carrier protein <=> CoA + Malonyl-[acyl-carrier protein] (R01626, EC 2.3.1.39). Catalysed by [acyl-carrier-protein] S-malonyltransferase: fabD (K5X84_06005).
(3) From the substrate of step 1: Acetyl-CoA <=> Acetyl-[acyl-carrier protein]. Reaction R01624.
(4) Acetyl-[acyl-carrier protein] + Malonyl-[acyl-carrier protein] <=> Acetoacetyl-[acp]. Reaction R04355 (K5X84_00500, fabB, K5X84_00515), as in step 1 of module M00083.
- Alternative to steps 3-4: Acetyl-CoA + Malonyl-[acyl-carrier protein] <=> Acetoacetyl-[acp]. Acetyl-CoA + Malonyl-[acyl-carrier protein] <=> Acetoacetyl-[acp] + CoA + CO2 (R10707, EC 2.3.1.180). Catalysed by 3-oxoacyl-[acyl-carrier-protein] synthase III: K5X84_03450, K5X84_06000, K5X84_08800.

## Lipoic acid biosynthesis, plants and bacteria, octanoyl-ACP => dihydrolipoyl-E2/H (module M00881, complete in this genome)
(1) Octanoyl-[acp] <=> [Lipoyl-carrier protein E2]-N6-octanoyl-L-lysine. Octanoyl-[acp] + Lipoyl-carrier protein E2 <=> [Lipoyl-carrier protein E2]-N6-octanoyl-L-lysine + Acyl-carrier protein (R12427, EC 2.3.1.181). Catalysed by lipoyl(octanoyl) transferase: lipB (K5X84_04390).
(2) [Lipoyl-carrier protein E2]-N6-octanoyl-L-lysine <=> Enzyme N6-(dihydrolipoyl)lysine. [Lipoyl-carrier protein E2]-N6-octanoyl-L-lysine + [Fe-S] cluster scaffold protein carrying a [4Fe-4S]2+ cluster + 2 S-Adenosyl-L-methionine + 2 Reduced [2Fe-2S] ferredoxin + 8 H+ <=> Enzyme N6-(dihydrolipoyl)lysine + [Fe-S] cluster scaffold protein + 2 Hydrogen sulfide + 4 Fe2+ + 2 L-Methionine + 2 5'-Deoxyadenosine + 2 Oxidized [2Fe-2S] ferredoxin (R12423, EC 2.8.1.8). Catalysed by lipoyl synthase: lipA (K5X84_04385).
(3) From the substrate of step 1: Octanoyl-[acp] <=> [Glycine cleavage system H]-N6-octanoyl-L-lysine. Octanoyl-[acp] + Glycine cleavage system H <=> [Glycine cleavage system H]-N6-octanoyl-L-lysine + Acyl-carrier protein (R12428, EC 2.3.1.181). Catalysed by lipoyl(octanoyl) transferase: lipB.
(4) [Glycine cleavage system H]-N6-octanoyl-L-lysine <=> Dihydrolipoylprotein. [Glycine cleavage system H]-N6-octanoyl-L-lysine + [Fe-S] cluster scaffold protein carrying a [4Fe-4S]2+ cluster + 2 S-Adenosyl-L-methionine + 2 Reduced [2Fe-2S] ferredoxin + 8 H+ <=> Dihydrolipoylprotein + [Fe-S] cluster scaffold protein + 2 Hydrogen sulfide + 4 Fe2+ + 2 L-Methionine + 2 5'-Deoxyadenosine + 2 Oxidized [2Fe-2S] ferredoxin (R12424, EC 2.8.1.8). Catalysed by lipoyl synthase: lipA.

## UDP-MurNAc biosynthesis, anhMurNAc => UDP-MurNAc (module M00996, complete in this genome)
(1) 1,6-Anhydro-N-acetyl-beta-muramate <=> N-Acetylmuramic acid 6-phosphate. ATP + 1,6-Anhydro-N-acetyl-beta-muramate + H2O <=> ADP + N-Acetylmuramic acid 6-phosphate (R12755, EC 2.7.1.170). Catalysed by anhydro-N-acetylmuramic acid kinase: K5X84_10575.
(2) N-Acetylmuramic acid 6-phosphate <=> N-Acetylmuramate. N-Acetylmuramic acid 6-phosphate + H2O <=> N-Acetylmuramate + Orthophosphate (R11785, EC 3.1.3.105). Catalysed by N-acetyl-D-muramate 6-phosphate phosphatase: gph (K5X84_05900).
(3) N-Acetylmuramate <=> N-Acetylmuramic acid alpha-1-phosphate. N-Acetylmuramate + ATP <=> N-Acetylmuramic acid alpha-1-phosphate + ADP (R11024, EC 2.7.1.221). Catalysed by N-acetylmuramate 1-kinase: K5X84_10525.
(4) N-Acetylmuramic acid alpha-1-phosphate <=> UDP-N-acetylmuramate. N-Acetylmuramic acid alpha-1-phosphate + UTP <=> UDP-N-acetylmuramate + Diphosphate (R11025, EC 2.7.7.99). Catalysed by N-acetyl-alpha-D-muramate 1-phosphate uridylyltransferase: K5X84_10520.

## Serine biosynthesis, glycerate-3P => serine (module M00020, complete in this genome)
(1) 3-Phospho-D-glycerate <=> 3-Phosphonooxypyruvate. 3-Phospho-D-glycerate + NAD+ <=> 3-Phosphonooxypyruvate + NADH + H+ (R01513, EC 1.1.1.95). Catalysed by D-3-phosphoglycerate dehydrogenase / 2-oxoglutarate reductase: serA (K5X84_09890).
(2) 3-Phosphonooxypyruvate <=> O-Phospho-L-serine. O-Phospho-L-serine + 2-Oxoglutarate <=> 3-Phosphonooxypyruvate + L-Glutamate (R04173, EC 2.6.1.52). Catalysed by phosphoserine aminotransferase: serC (K5X84_05915).
(3) O-Phospho-L-serine <=> L-Serine. O-Phospho-L-serine + H2O <=> L-Serine + Orthophosphate (R00582, EC 3.1.3.3). Catalysed by phosphoserine phosphatase: serB (K5X84_08860).

## Proline biosynthesis, glutamate => proline (module M00015, complete in this genome)
(1) L-Glutamate <=> L-Glutamyl 5-phosphate. ATP + L-Glutamate <=> ADP + L-Glutamyl 5-phosphate (R00239, EC 2.7.2.11). Catalysed by glutamate 5-kinase: proB (K5X84_09435).
(2) L-Glutamyl 5-phosphate <=> L-Glutamate 5-semialdehyde. L-Glutamate 5-semialdehyde + Orthophosphate + NADP+ <=> L-Glutamyl 5-phosphate + NADPH + H+ (R03313, EC 1.2.1.41). Catalysed by glutamate-5-semialdehyde dehydrogenase: K5X84_09440.
(3) L-Glutamate 5-semialdehyde <=> (S)-1-Pyrroline-5-carboxylate. L-Glutamate 5-semialdehyde <=> (S)-1-Pyrroline-5-carboxylate + H2O (R03314). Non-enzymatic.
(4) (S)-1-Pyrroline-5-carboxylate <=> L-Proline. L-Proline + NADP+ <=> (S)-1-Pyrroline-5-carboxylate + NADPH + H+ (R01251, EC 1.5.1.2). Catalysed by pyrroline-5-carboxylate reductase: proC (K5X84_09385).

## Betaine biosynthesis, choline => betaine (module M00555, complete in this genome)
(1) Choline <=> Betaine aldehyde. Choline + Acceptor <=> Betaine aldehyde + Reduced acceptor (R01025, EC 1.1.99.1). Catalysed by choline dehydrogenase: betA (K5X84_08395).
(2) Betaine aldehyde <=> Betaine. Betaine aldehyde + NAD+ + H2O <=> Betaine + NADH + 2 H+ (R02565, EC 1.2.1.8). Catalysed by betaine-aldehyde dehydrogenase: betB (K5X84_08400). Alternatively: Betaine aldehyde + NADP+ + H2O <=> Betaine + NADPH + 2 H+ (R02566, EC 1.2.1.8). Catalysed by betaine-aldehyde dehydrogenase: betB.

## Phosphatidylethanolamine (PE) biosynthesis, PA => PS => PE (module M00093, complete in this genome)
(1) Phosphatidate <=> CDP-diacylglycerol. CTP + Phosphatidate <=> Diphosphate + CDP-diacylglycerol (R01799, EC 2.7.7.41). Catalysed by phosphatidate cytidylyltransferase: K5X84_07375.
(2) CDP-diacylglycerol <=> Phosphatidylserine. CDP-diacylglycerol + L-Serine <=> CMP + Phosphatidylserine (R01800, EC 2.7.8.8). Catalysed by CDP-diacylglycerol---serine O-phosphatidyltransferase: pssA (K5X84_03105).
(3) Phosphatidylserine <=> Phosphatidylethanolamine. Phosphatidylserine <=> Phosphatidylethanolamine + CO2 (R02055, EC 4.1.1.65). Catalysed by phosphatidylserine decarboxylase: asd (K5X84_10935).

## Arginine biosynthesis, ornithine => arginine (module M00844, complete in this genome)
(1) Carbamoyl phosphate + L-Ornithine <=> L-Citrulline. Carbamoyl phosphate + L-Ornithine <=> Orthophosphate + L-Citrulline (R01398, EC 2.1.3.3). Catalysed by ornithine carbamoyltransferase: K5X84_02825.
(2) L-Citrulline + L-Aspartate <=> N-(L-Arginino)succinate. ATP + L-Citrulline + L-Aspartate <=> AMP + Diphosphate + N-(L-Arginino)succinate (R01954, EC 6.3.4.5). Catalysed by argininosuccinate synthase: K5X84_02830.
(3) N-(L-Arginino)succinate <=> L-Arginine + Fumarate. N-(L-Arginino)succinate <=> Fumarate + L-Arginine (R01086, EC 4.3.2.1). Catalysed by argininosuccinate lyase / amino-acid N-acetyltransferase: argH.

## UDP-QuiNAc biosynthesis, UDP-GlcNAc => UDP-QuiNAc (module M01009, complete in this genome)
(1) UDP-N-acetyl-alpha-D-glucosamine <=> UDP-2-acetamido-4-dehydro-2,6-dideoxyglucose. UDP-N-acetyl-alpha-D-glucosamine <=> UDP-2-acetamido-4-dehydro-2,6-dideoxyglucose + H2O (R10266, EC 4.2.1.135). Catalysed by UDP-N-acetylglucosamine 4,6-dehydratase: K5X84_02595.
(2) UDP-2-acetamido-4-dehydro-2,6-dideoxyglucose <=> UDP-2-acetamido-2,6-dideoxy-alpha-D-glucose. UDP-2-acetamido-4-dehydro-2,6-dideoxyglucose + NADPH + H+ <=> UDP-2-acetamido-2,6-dideoxy-alpha-D-glucose + NADP+ (R12556, EC 1.1.1.426). Catalysed by UDP-N-acetyl-alpha-D-quinovosamine dehydrogenase: K5X84_02560. Alternatively: UDP-2-acetamido-4-dehydro-2,6-dideoxyglucose + NADH + H+ <=> UDP-2-acetamido-2,6-dideoxy-alpha-D-glucose + NAD+ (R12760, EC 1.1.1.426). Catalysed by UDP-N-acetyl-alpha-D-quinovosamine dehydrogenase: K5X84_02560.

## Cysteine biosynthesis, serine => cysteine (module M00021, complete in this genome)
(1) L-Serine <=> O-Acetyl-L-serine. L-Serine + Acetyl-CoA <=> O-Acetyl-L-serine + CoA (R00586, EC 2.3.1.30). Catalysed by serine O-acetyltransferase: cysE (K5X84_00155).
(2) O-Acetyl-L-serine + Hydrogen sulfide <=> L-Cysteine. O-Acetyl-L-serine + Hydrogen sulfide <=> L-Cysteine + Acetate (R00897, EC 2.5.1.47). Catalysed by cysteine synthase: K5X84_10185.

## Glutathione biosynthesis, glutamate => glutathione (module M00118, complete in this genome)
(1) L-Glutamate <=> gamma-L-Glutamyl-L-cysteine. ATP + L-Glutamate + L-Cysteine <=> ADP + Orthophosphate + gamma-L-Glutamyl-L-cysteine (R00894, EC 6.3.2.2). Catalysed by glutamate---cysteine ligase: gshA (K5X84_08075).
(2) gamma-L-Glutamyl-L-cysteine <=> Glutathione. ATP + gamma-L-Glutamyl-L-cysteine + Glycine <=> ADP + Orthophosphate + Glutathione (R00497, EC 6.3.2.3). Catalysed by glutathione synthase: gshB (K5X84_10470).

## Proline degradation, proline => glutamate (module M00970, complete in this genome)
(1) L-Proline <=> (S)-1-Pyrroline-5-carboxylate. L-Proline + Quinone <=> (S)-1-Pyrroline-5-carboxylate + Hydroquinone (R01253, EC 1.5.5.2). Catalysed by RHH-type transcriptional regulator, proline utilization regulon repressor / proline dehydrogenase / delta 1-pyrroline-5-carboxylate dehydrogenase: putA (K5X84_09315).
(2) (S)-1-Pyrroline-5-carboxylate <=> L-Glutamate 5-semialdehyde. L-Glutamate 5-semialdehyde <=> (S)-1-Pyrroline-5-carboxylate + H2O (R03314). Non-enzymatic.
(3) L-Glutamate 5-semialdehyde <=> L-Glutamate. L-Glutamate 5-semialdehyde + NADP+ + H2O <=> L-Glutamate + NADPH + H+ (R13148, EC 1.2.1.88). Catalysed by RHH-type transcriptional regulator, proline utilization regulon repressor / proline dehydrogenase / delta 1-pyrroline-5-carboxylate dehydrogenase: putA.

## UDP-GlcA/GalA biosynthesis, UDP-Glc => UDP-GlcA => UDP-GalA (module M00999, complete in this genome)
(1) UDP-glucose <=> UDP-glucuronate. UDP-glucose + H2O + 2 NAD+ <=> UDP-glucuronate + 2 NADH + 2 H+ (R00286, EC 1.1.1.22). Catalysed by UDPglucose 6-dehydrogenase: K5X84_02475.
(2) UDP-glucuronate <=> UDP-D-galacturonate (R01385, EC 5.1.3.6). Catalysed by UDP-glucuronate 4-epimerase: K5X84_02570.

## Reductive pentose phosphate cycle (Calvin cycle) (module M00165, partly present)
(1) CO2 + D-Ribulose 1,5-bisphosphate <=> 3-Phospho-D-glycerate. Reaction R00024.
(2) 3-Phospho-D-glycerate <=> 3-Phospho-D-glyceroyl phosphate. Reaction R01512 (K5X84_10445), as in step 4 of module M00003.
(3) 3-Phospho-D-glyceroyl phosphate <=> D-Glyceraldehyde 3-phosphate. Reaction R01061 (K5X84_06375), as in step 5 of module M00003.
(4) D-Glyceraldehyde 3-phosphate <=> Glycerone phosphate. Reaction R01015 (tpiA), as in step 6 of module M00003.
(5) D-Glyceraldehyde 3-phosphate + Glycerone phosphate <=> D-Fructose 1,6-bisphosphate. Reaction R01068 (fba), as in step 7 of module M00003.
(6) D-Fructose 1,6-bisphosphate <=> D-Fructose 6-phosphate. Reaction R00762 (K5X84_10695), as in step 8 of module M00003.
(7) D-Fructose 6-phosphate + D-Glyceraldehyde 3-phosphate <=> D-Erythrose 4-phosphate + D-Xylulose 5-phosphate (R01067, EC 2.2.1.1). Catalysed by transketolase: tkt (K5X84_10455).
(8) D-Erythrose 4-phosphate + Glycerone phosphate <=> Sedoheptulose 1,7-bisphosphate. Sedoheptulose 1,7-bisphosphate <=> Glycerone phosphate + D-Erythrose 4-phosphate (R01829, EC 4.1.2.13). Catalysed by fructose-bisphosphate aldolase, class II: fba.
(9) From the product of step 7: D-Erythrose 4-phosphate + D-Fructose 6-phosphate <=> Sedoheptulose 7-phosphate + D-Glyceraldehyde 3-phosphate. Reaction R08575.
(10) From the product of step 8: Sedoheptulose 1,7-bisphosphate <=> Sedoheptulose 7-phosphate. Reaction R01845.
(11) Sedoheptulose 7-phosphate + D-Glyceraldehyde 3-phosphate <=> D-Ribose 5-phosphate + D-Xylulose 5-phosphate (R01641, EC 2.2.1.1). Catalysed by transketolase: tkt.
(12) D-Ribose 5-phosphate <=> D-Ribulose 5-phosphate (R01056, EC 5.3.1.6). Catalysed by ribose 5-phosphate isomerase A: rpiA (K5X84_09885).
(13) From the product of step 11: D-Xylulose 5-phosphate <=> D-Ribulose 5-phosphate. D-Ribulose 5-phosphate <=> D-Xylulose 5-phosphate (R01529, EC 5.1.3.1). Catalysed by ribulose-phosphate 3-epimerase: rpe (K5X84_11045).
(14) D-Ribulose 5-phosphate <=> D-Ribulose 1,5-bisphosphate. ATP + D-Ribulose 5-phosphate <=> ADP + D-Ribulose 1,5-bisphosphate (R01523, EC 2.7.1.19). Catalysed by phosphoribulokinase: K5X84_10985.

## KDO2-lipid A biosynthesis, Raetz pathway, LpxL-LpxM type (module M00060, partly present)
(1) UDP-N-acetyl-alpha-D-glucosamine <=> UDP-3-O-(3-hydroxytetradecanoyl)-N-acetylglucosamine. (3R)-3-Hydroxytetradecanoyl-[acyl-carrier protein] + UDP-N-acetyl-alpha-D-glucosamine <=> Acyl-carrier protein + UDP-3-O-(3-hydroxytetradecanoyl)-N-acetylglucosamine (R04567, EC 2.3.1.129). Catalysed by UDP-N-acetylglucosamine acyltransferase: lpxA (K5X84_07340).
(2) UDP-3-O-(3-hydroxytetradecanoyl)-N-acetylglucosamine <=> UDP-3-O-(3-hydroxytetradecanoyl)-D-glucosamine. UDP-3-O-(3-hydroxytetradecanoyl)-N-acetylglucosamine + H2O <=> UDP-3-O-(3-hydroxytetradecanoyl)-D-glucosamine + Acetate (R04587, EC 3.5.1.108). Catalysed by UDP-3-O-[3-hydroxymyristoyl] N-acetylglucosamine deacetylase: lpxC (K5X84_02065).
(3) UDP-3-O-(3-hydroxytetradecanoyl)-D-glucosamine <=> UDP-2,3-bis(3-hydroxytetradecanoyl)glucosamine. UDP-3-O-(3-hydroxytetradecanoyl)-D-glucosamine + (3R)-3-Hydroxytetradecanoyl-[acyl-carrier protein] <=> UDP-2,3-bis(3-hydroxytetradecanoyl)glucosamine + Acyl-carrier protein (R04550, EC 2.3.1.191). Catalysed by UDP-3-O-[3-hydroxymyristoyl] glucosamine N-acyltransferase: lpxD (K5X84_07350).
(4) UDP-2,3-bis(3-hydroxytetradecanoyl)glucosamine <=> Lipid X. UDP-2,3-bis(3-hydroxytetradecanoyl)glucosamine + H2O <=> UMP + Lipid X (R04549, EC 3.6.1.54). Catalysed by UDP-2,3-diacylglucosamine hydrolase: K5X84_04000.
(5) UDP-2,3-bis(3-hydroxytetradecanoyl)glucosamine + Lipid X <=> Lipid A disaccharide. UDP-2,3-bis(3-hydroxytetradecanoyl)glucosamine + Lipid X <=> UDP + Lipid A disaccharide (R04606, EC 2.4.1.182). Catalysed by lipid-A-disaccharide synthase: lpxB (K5X84_07335).
(6) Lipid A disaccharide <=> 2,3,2'3'-Tetrakis(3-hydroxytetradecanoyl)-D-glucosaminyl-1,6-beta-D-glucosamine 1,4'-bisphosphate. ATP + Lipid A disaccharide <=> ADP + 2,3,2'3'-Tetrakis(3-hydroxytetradecanoyl)-D-glucosaminyl-1,6-beta-D-glucosamine 1,4'-bisphosphate (R04657, EC 2.7.1.130). Catalysed by tetraacyldisaccharide 4'-kinase: lpxK (K5X84_05065).
(7) 2,3,2'3'-Tetrakis(3-hydroxytetradecanoyl)-D-glucosaminyl-1,6-beta-D-glucosamine 1,4'-bisphosphate <=> 3-Deoxy-D-manno-octulosonyl-lipid IV(A). 2,3,2'3'-Tetrakis(3-hydroxytetradecanoyl)-D-glucosaminyl-1,6-beta-D-glucosamine 1,4'-bisphosphate + CMP-3-deoxy-D-manno-octulosonate <=> 3-Deoxy-D-manno-octulosonyl-lipid IV(A) + CMP (R04658, EC 2.4.99.12). Catalysed by 3-deoxy-D-manno-octulosonic-acid transferase: K5X84_09445.
(8) 3-Deoxy-D-manno-octulosonyl-lipid IV(A) <=> KDO2-lipid IVA. 3-Deoxy-D-manno-octulosonyl-lipid IV(A) + CMP-3-deoxy-D-manno-octulosonate <=> KDO2-lipid IVA + CMP (R05074, EC 2.4.99.13). Catalysed by 3-deoxy-D-manno-octulosonic-acid transferase: K5X84_09445.
(9) KDO2-lipid IVA <=> Lauroyl-KDO2-lipid IV(A). Dodecanoyl-[acyl-carrier protein] + KDO2-lipid IVA <=> Lauroyl-KDO2-lipid IV(A) + Acyl-carrier protein (R05146, EC 2.3.1.241). Catalysed by Kdo2-lipid IVA lauroyltransferase/acyltransferase: lpxL (K5X84_09300).
(10) Lauroyl-KDO2-lipid IV(A) <=> KDO2-lipid A. Reaction R05075.

## Glycolysis (Embden-Meyerhof pathway), glucose => pyruvate (module M00001, partly present)
(1) alpha-D-Glucose <=> alpha-D-Glucose 6-phosphate. Reaction R01786 or R02189 or R09085.
(2) alpha-D-Glucose 6-phosphate <=> D-Fructose 6-phosphate (R13199, EC 5.3.1.9). Catalysed by glucose-6-phosphate isomerase: pgi (K5X84_02600).
(3) D-Fructose 6-phosphate <=> D-Fructose 1,6-bisphosphate. ATP + D-Fructose 6-phosphate <=> ADP + D-Fructose 1,6-bisphosphate (R00756, EC 2.7.1.11). Catalysed by 6-phosphofructokinase 1: K5X84_02950.
(4) D-Fructose 1,6-bisphosphate <=> Glycerone phosphate + D-Glyceraldehyde 3-phosphate. Reaction R01068 (fba), as in step 7 of module M00003.
(5) Glycerone phosphate <=> D-Glyceraldehyde 3-phosphate. Reaction R01015 (tpiA), as in step 6 of module M00003.
(6) D-Glyceraldehyde 3-phosphate <=> 3-Phospho-D-glyceroyl phosphate. Reaction R01061 (K5X84_06375), as in step 5 of module M00003.
(7) 3-Phospho-D-glyceroyl phosphate <=> 3-Phospho-D-glycerate. Reaction R01512 (K5X84_10445), as in step 4 of module M00003.
(8) 3-Phospho-D-glycerate <=> 2-Phospho-D-glycerate. Reaction R01518 (gpmI), as in step 3 of module M00003.
(9) 2-Phospho-D-glycerate <=> Phosphoenolpyruvate. Reaction R00658 (eno), as in step 2 of module M00003.
(10) Phosphoenolpyruvate <=> Pyruvate. ATP + Pyruvate <=> ADP + Phosphoenolpyruvate (R00200, EC 2.7.1.40). Catalysed by pyruvate kinase: pyk (K5X84_06390).

## C5 isoprenoid biosynthesis, non-mevalonate pathway (module M00096, partly present)
(1) D-Glyceraldehyde 3-phosphate + Pyruvate <=> 1-Deoxy-D-xylulose 5-phosphate. Pyruvate + D-Glyceraldehyde 3-phosphate <=> 1-Deoxy-D-xylulose 5-phosphate + CO2 (R05636, EC 2.2.1.7). Catalysed by 1-deoxy-D-xylulose-5-phosphate synthase: dxs (K5X84_10060).
(2) 1-Deoxy-D-xylulose 5-phosphate <=> 2-C-Methyl-D-erythritol 4-phosphate. 2-C-Methyl-D-erythritol 4-phosphate + NADP+ <=> 1-Deoxy-D-xylulose 5-phosphate + NADPH + H+ (R05688, EC 1.1.1.267). Catalysed by 1-deoxy-D-xylulose-5-phosphate reductoisomerase: ispC (K5X84_07370).
(3) 2-C-Methyl-D-erythritol 4-phosphate <=> 4-(Cytidine 5'-diphospho)-2-C-methyl-D-erythritol. 2-C-Methyl-D-erythritol 4-phosphate + CTP <=> 4-(Cytidine 5'-diphospho)-2-C-methyl-D-erythritol + Diphosphate (R05633, EC 2.7.7.60). Catalysed by 2-C-methyl-D-erythritol 4-phosphate cytidylyltransferase: ispD (K5X84_07000).
(4) 4-(Cytidine 5'-diphospho)-2-C-methyl-D-erythritol <=> 2-Phospho-4-(cytidine 5'-diphospho)-2-C-methyl-D-erythritol. 4-(Cytidine 5'-diphospho)-2-C-methyl-D-erythritol + ATP <=> 2-Phospho-4-(cytidine 5'-diphospho)-2-C-methyl-D-erythritol + ADP (R05634, EC 2.7.1.148). Catalysed by 4-diphosphocytidyl-2-C-methyl-D-erythritol kinase: ispE (K5X84_04570).
(5) 2-Phospho-4-(cytidine 5'-diphospho)-2-C-methyl-D-erythritol <=> 2-C-Methyl-D-erythritol 2,4-cyclodiphosphate. 2-Phospho-4-(cytidine 5'-diphospho)-2-C-methyl-D-erythritol <=> 2-C-Methyl-D-erythritol 2,4-cyclodiphosphate + CMP (R05637, EC 4.6.1.12). Catalysed by 2-C-methyl-D-erythritol 2,4-cyclodiphosphate synthase: ispF (K5X84_06995).
(6) 2-C-Methyl-D-erythritol 2,4-cyclodiphosphate <=> 1-Hydroxy-2-methyl-2-butenyl 4-diphosphate. 2-C-Methyl-D-erythritol 2,4-cyclodiphosphate + 2 Reduced ferredoxin <=> 1-Hydroxy-2-methyl-2-butenyl 4-diphosphate + H2O + 2 Oxidized ferredoxin (R08689, EC 1.17.7.1). Catalysed by (E)-4-hydroxy-3-methylbut-2-enyl-diphosphate synthase: ispG (K5X84_09675). Alternatively: 1-Hydroxy-2-methyl-2-butenyl 4-diphosphate + H2O + Oxidized flavodoxin <=> 2-C-Methyl-D-erythritol 2,4-cyclodiphosphate + Reduced flavodoxin (R10859, EC 1.17.7.3). Catalysed by (E)-4-hydroxy-3-methylbut-2-enyl-diphosphate synthase: ispG.
(7) 1-Hydroxy-2-methyl-2-butenyl 4-diphosphate <=> Isopentenyl diphosphate. 1-Hydroxy-2-methyl-2-butenyl 4-diphosphate + 2 Reduced ferredoxin + 2 H+ <=> Isopentenyl diphosphate + 2 Oxidized ferredoxin + H2O (R05884, EC 1.17.7.4). Catalysed by 4-hydroxy-3-methylbut-2-en-1-yl diphosphate reductase: ispH (K5X84_03495).
(8) Isopentenyl diphosphate <=> Dimethylallyl diphosphate. Reaction R01123.

## Pimeloyl-ACP biosynthesis, BioC-BioH pathway, malonyl-ACP => pimeloyl-ACP (module M00572, partly present)
(1) Malonyl-[acyl-carrier protein] <=> Malonyl-[acp] methyl ester. S-Adenosyl-L-methionine + Malonyl-[acyl-carrier protein] <=> S-Adenosyl-L-homocysteine + Malonyl-[acp] methyl ester (R09543, EC 2.1.1.197). Catalysed by malonyl-CoA O-methyltransferase: K5X84_06100.
(2) Malonyl-[acp] methyl ester <=> 3-Ketoglutaryl-[acp] methyl ester. Malonyl-[acp] methyl ester + Malonyl-[acyl-carrier protein] <=> 3-Ketoglutaryl-[acp] methyl ester + CO2 + Acyl-carrier protein (R10115, EC 2.3.1.179, 2.3.1.41). Catalysed by 3-oxoacyl-[acyl-carrier-protein] synthase I: K5X84_00500, fabB; 3-oxoacyl-[acyl-carrier-protein] synthase II: K5X84_00515.
(3) 3-Ketoglutaryl-[acp] methyl ester <=> 3-Hydroxyglutaryl-[acp] methyl ester. 3-Ketoglutaryl-[acp] methyl ester + NADPH + H+ <=> 3-Hydroxyglutaryl-[acp] methyl ester + NADP+ (R10116, EC 1.1.1.100). Catalysed by 3-oxoacyl-[acyl-carrier protein] reductase: fabG, K5X84_02460, K5X84_07515.
(4) 3-Hydroxyglutaryl-[acp] methyl ester <=> Enoylglutaryl-[acp] methyl ester. 3-Hydroxyglutaryl-[acp] methyl ester <=> Enoylglutaryl-[acp] methyl ester + H2O (R10117, EC 4.2.1.59). Catalysed by 3-hydroxyacyl-[acyl-carrier-protein] dehydratase: fabZ.
(5) Enoylglutaryl-[acp] methyl ester <=> Glutaryl-[acp] methyl ester. Reaction R10118.
(6) Glutaryl-[acp] methyl ester <=> 3-Ketopimeloyl-[acp] methyl ester. Glutaryl-[acp] methyl ester + Malonyl-[acyl-carrier protein] <=> 3-Ketopimeloyl-[acp] methyl ester + CO2 + Acyl-carrier protein (R10119, EC 2.3.1.179, 2.3.1.41). Catalysed by 3-oxoacyl-[acyl-carrier-protein] synthase I: K5X84_00500, fabB; 3-oxoacyl-[acyl-carrier-protein] synthase II: K5X84_00515.
(7) 3-Ketopimeloyl-[acp] methyl ester <=> 3-Hydroxypimeloyl-[acp] methyl ester. 3-Ketopimeloyl-[acp] methyl ester + NADPH + H+ <=> 3-Hydroxypimeloyl-[acp] methyl ester + NADP+ (R10120, EC 1.1.1.100). Catalysed by 3-oxoacyl-[acyl-carrier protein] reductase: fabG, K5X84_02460, K5X84_07515.
(8) 3-Hydroxypimeloyl-[acp] methyl ester <=> Enoylpimeloyl-[acp] methyl ester. 3-Hydroxypimeloyl-[acp] methyl ester <=> Enoylpimeloyl-[acp] methyl ester + H2O (R10121, EC 4.2.1.59). Catalysed by 3-hydroxyacyl-[acyl-carrier-protein] dehydratase: fabZ.
(9) Enoylpimeloyl-[acp] methyl ester <=> Pimeloyl-[acyl-carrier protein] methyl ester. Reaction R10122.
(10) Pimeloyl-[acyl-carrier protein] methyl ester <=> Pimeloyl-[acyl-carrier protein]. Pimeloyl-[acyl-carrier protein] methyl ester + H2O <=> Pimeloyl-[acyl-carrier protein] + Methanol (R09725, EC 3.1.1.85). Catalysed by pimeloyl-[acyl-carrier protein] methyl ester esterase: bioH (K5X84_01140).

## PreQ1 biosynthesis, GTP => 7-Aminomethyl-7-deazaguanine (module M00988, partly present)
(1) GTP <=> Formamidopyrimidine nucleoside triphosphate. Reaction R00428 (folE2), as in step 1 of module M00126.
(2) Formamidopyrimidine nucleoside triphosphate <=> 2,5-Diaminopyrimidine nucleoside triphosphate. Reaction R05046 (folE2), as in step 2 of module M00126.
(3) 2,5-Diaminopyrimidine nucleoside triphosphate <=> 2,5-Diamino-6-(5'-triphosphoryl-3',4'-trihydroxy-2'-oxopentyl)-amino-4-oxopyrimidine. Reaction R05048 (folE2), as in step 3 of module M00126.
(4) 2,5-Diamino-6-(5'-triphosphoryl-3',4'-trihydroxy-2'-oxopentyl)-amino-4-oxopyrimidine <=> 7,8-Dihydroneopterin 3'-triphosphate. Reaction R04639 (folE2), as in step 4 of module M00126.
(5) 7,8-Dihydroneopterin 3'-triphosphate <=> 6-Carboxy-5,6,7,8-tetrahydropterin. Reaction R09959.
(6) 6-Carboxy-5,6,7,8-tetrahydropterin <=> 7-Carboxy-7-carbaguanine. 6-Carboxy-5,6,7,8-tetrahydropterin <=> 7-Carboxy-7-carbaguanine + Ammonia (R10002, EC 4.3.99.3). Catalysed by 7-carboxy-7-deazaguanine synthase: queE (K5X84_04645).
(7) 7-Carboxy-7-carbaguanine <=> 7-Cyano-7-carbaguanine. 2 ATP + Ammonia + 7-Carboxy-7-carbaguanine <=> 2 AMP + 2 Diphosphate + 7-Cyano-7-carbaguanine (R09978, EC 6.3.4.20). Catalysed by 7-cyano-7-deazaguanine synthase: queC (K5X84_04640).
(8) 7-Cyano-7-carbaguanine <=> 7-Aminomethyl-7-carbaguanine. 7-Aminomethyl-7-carbaguanine + 2 NADP+ <=> 7-Cyano-7-carbaguanine + 2 NADPH + 2 H+ (R07605, EC 1.7.1.13). Catalysed by 7-cyano-7-deazaguanine reductase: queF (K5X84_07460).

## De novo pyrimidine biosynthesis, glutamine (+ PRPP) => UMP (module M00051, partly present)
(1) L-Glutamine <=> Carbamoyl phosphate. 2 ATP + L-Glutamine + HCO3- + H2O <=> 2 ADP + Orthophosphate + L-Glutamate + Carbamoyl phosphate (R00575, EC 6.3.5.5). Catalysed by carbamoyl-phosphate synthase large subunit: carB (K5X84_04275); carbamoyl-phosphate synthase small subunit: carA (K5X84_04270).
(2) Carbamoyl phosphate <=> N-Carbamoyl-L-aspartate. Carbamoyl phosphate + L-Aspartate <=> Orthophosphate + N-Carbamoyl-L-aspartate (R01397, EC 2.1.3.2). Catalysed by aspartate carbamoyltransferase catalytic subunit: K5X84_04990, K5X84_10605.
(3) N-Carbamoyl-L-aspartate <=> (S)-Dihydroorotate. (S)-Dihydroorotate + H2O <=> N-Carbamoyl-L-aspartate (R01993, EC 3.5.2.3). Catalysed by dihydroorotase: pyrC (K5X84_01660).
(4) (S)-Dihydroorotate <=> Orotate. (S)-Dihydroorotate + Quinone <=> Orotate + Hydroquinone (R01868, EC 1.3.5.2). Catalysed by dihydroorotate dehydrogenase: pyrD (K5X84_06305).
(5) Orotate + 5-Phospho-alpha-D-ribose 1-diphosphate <=> Orotidine 5'-phosphate. Orotidine 5'-phosphate + Diphosphate <=> Orotate + 5-Phospho-alpha-D-ribose 1-diphosphate (R01870, EC 2.4.2.10). Catalysed by orotate phosphoribosyltransferase: pyrE (K5X84_11530).
(6) Orotidine 5'-phosphate <=> UMP. Orotidine 5'-phosphate <=> UMP + CO2 (R00965, EC 4.1.1.23). Catalysed by orotidine-5'-phosphate decarboxylase: pyrF (K5X84_05955).

## Methionine biosynthesis, aspartate => homoserine => methionine (module M00017, partly present)
(1) L-Aspartate <=> 4-Phospho-L-aspartate. Reaction R00480 (lysC, K5X84_11735), as in step 1 of module M00016.
(2) 4-Phospho-L-aspartate <=> L-Aspartate 4-semialdehyde. Reaction R02291 (K5X84_04060), as in step 2 of module M00016.
(3) L-Aspartate 4-semialdehyde <=> L-Homoserine. L-Homoserine + NAD+ <=> L-Aspartate 4-semialdehyde + NADH + H+ (R01773, EC 1.1.1.3). Catalysed by bifunctional aspartokinase / homoserine dehydrogenase 2: K5X84_11735. Alternatively: L-Homoserine + NADP+ <=> L-Aspartate 4-semialdehyde + NADPH + H+ (R01775, EC 1.1.1.3). Catalysed by bifunctional aspartokinase / homoserine dehydrogenase 2: K5X84_11735.
(4) L-Homoserine <=> O-Succinyl-L-homoserine. Succinyl-CoA + L-Homoserine <=> CoA + O-Succinyl-L-homoserine (R01777, EC 2.3.1.46). Catalysed by homoserine O-acetyltransferase/O-succinyltransferase: K5X84_09570, K5X84_10155.
(5) O-Succinyl-L-homoserine <=> L-Cystathionine. O-Succinyl-L-homoserine + L-Cysteine <=> L-Cystathionine + Succinate (R03260, EC 2.5.1.48). Catalysed by cystathionine gamma-synthase: K5X84_02745.
(6) From the product of step 3: L-Homoserine <=> O-Phospho-L-homoserine. Reaction R01771.
(7) O-Phospho-L-homoserine <=> L-Cystathionine. Reaction R13363.
(8) L-Cystathionine <=> L-Homocysteine. Reaction R01286.
(9) L-Homocysteine <=> L-Methionine. Reaction R00946 or R04405.

## Pyridoxal phosphate biosynthesis, erythrose-4P => pyridoxal-P (module M00124, partly present)
(1) D-Erythrose 4-phosphate <=> 4-Phospho-D-erythronate. D-Erythrose 4-phosphate + NAD+ + H2O <=> 4-Phospho-D-erythronate + NADH + H+ (R01825, EC 1.2.1.72). Catalysed by D-erythrose 4-phosphate dehydrogenase: epd (K5X84_10450).
(2) 4-Phospho-D-erythronate <=> 2-Oxo-3-hydroxy-4-phosphobutanoate. 4-Phospho-D-erythronate + NAD+ <=> 2-Oxo-3-hydroxy-4-phosphobutanoate + NADH + H+ (R04210, EC 1.1.1.290). Catalysed by erythronate-4-phosphate dehydrogenase: K5X84_04055.
(3) 2-Oxo-3-hydroxy-4-phosphobutanoate <=> O-Phospho-4-hydroxy-L-threonine. O-Phospho-4-hydroxy-L-threonine + 2-Oxoglutarate <=> 2-Oxo-3-hydroxy-4-phosphobutanoate + L-Glutamate (R05085, EC 2.6.1.52). Catalysed by phosphoserine aminotransferase: serC.
(4) O-Phospho-4-hydroxy-L-threonine <=> 2-Amino-3-oxo-4-phosphonooxybutyrate. O-Phospho-4-hydroxy-L-threonine + NAD+ <=> 2-Amino-3-oxo-4-phosphonooxybutyrate + NADH + H+ (R05681, EC 1.1.1.262). Catalysed by 4-hydroxythreonine-4-phosphate dehydrogenase: pdxA (K5X84_10540).
(5) 2-Amino-3-oxo-4-phosphonooxybutyrate <=> 3-Amino-2-oxopropyl phosphate. 2-Amino-3-oxo-4-phosphonooxybutyrate <=> 3-Amino-2-oxopropyl phosphate + CO2 (R07406, EC 1.1.1.262). Catalysed by 4-hydroxythreonine-4-phosphate dehydrogenase: pdxA.
(6) 3-Amino-2-oxopropyl phosphate <=> Pyridoxine phosphate. 3-Amino-2-oxopropyl phosphate + 1-Deoxy-D-xylulose 5-phosphate <=> Pyridoxine phosphate + Orthophosphate + 2 H2O (R05838, EC 2.6.99.2). Catalysed by pyridoxine 5-phosphate synthase: pdxJ (K5X84_07205).
(7) Pyridoxine phosphate <=> Pyridoxal phosphate. Reaction R00278.

## Tyrosine degradation, tyrosine => homogentisate (module M00044, partly present)
(1) L-Tyrosine <=> 3-(4-Hydroxyphenyl)pyruvate. L-Tyrosine + 2-Oxoglutarate <=> 3-(4-Hydroxyphenyl)pyruvate + L-Glutamate (R00734, EC 2.6.1.1, 2.6.1.9). Catalysed by aspartate aminotransferase: K5X84_08465; histidinol-phosphate aminotransferase: hisC.
(2) 3-(4-Hydroxyphenyl)pyruvate <=> Homogentisate. 3-(4-Hydroxyphenyl)pyruvate + Oxygen <=> Homogentisate + CO2 (R02521, EC 1.13.11.27). Catalysed by 4-hydroxyphenylpyruvate dioxygenase: hppD (K5X84_06850).
